Drug metabolism - cytochrome P450 in Lacticaseibacillus paracasei
Subsystem of Lactobacillus paracasei strain RI-210 (Tjmoutinho/Lactobacillus), a genome-scale metabolic model of Lacticaseibacillus paracasei. It holds 3 reactions and 2 genes.
The model file names no subsystems; reactions are grouped by the subsystem or pathway that their identifiers have in BiGG, VMH, KEGG or MetaCyc, so a group may be only a fragment of its pathway.

1. 4-hydroxy-5-phenyltetrahydro-1,3-oxazin-2-one:NAD+ oxidoreductase, EC 1.1.1.1
   NAD + 4-Hydroxy-5-phenyltetrahydro-1,3-oxazin-2-one ⇌ NADH + H+ + 5-Phenyl-1,3-oxazinane-2,4-dione  (cytosol)
   Genes: 1597__SBML_DOTjSBML_DOT__peg_._1196 or 1597__SBML_DOTjSBML_DOT__peg_._707

2. alcophosphamide:NAD+ oxidoreductase, EC 1.1.1.1
   NADH + H+ + Aldophosphamide ⇌ NAD + Alcophosphamide  (cytosol)
   Genes: 1597__SBML_DOTjSBML_DOT__peg_._1196 or 1597__SBML_DOTjSBML_DOT__peg_._707

3. 2-phenyl-1,3-propanediol monocarbamate:NAD+ oxidoreductase, EC 1.1.1.1
   NAD + 2-Phenyl-1,3-propanediol monocarbamate ⇌ NADH + H+ + 3-Carbamoyl-2-phenylpropionaldehyde  (cytosol)
   Genes: 1597__SBML_DOTjSBML_DOT__peg_._1196 or 1597__SBML_DOTjSBML_DOT__peg_._707

Genes: 1597__SBML_DOTjSBML_DOT__peg_._1196, 1597__SBML_DOTjSBML_DOT__peg_._707